iJN1463 (areias03/tmCOM): Heavy Metal Tolerance
Organism: an organism or community that the file does not name
13 reactions.
The model file names no subsystems; reactions are grouped by the subsystem or pathway that their identifiers have in BiGG, VMH, KEGG or MetaCyc, so a group may be only a fragment of its pathway.

- Arsenite [cytosol] + H+ [periplasm] => Arsenite [periplasm] + H+ [cytosol]. Arsenite transporter via proton antiport  periplasm, no gene assigned.
- Cadmium [cytosol] + H+ [periplasm] => Cadmium [extracellular space] + H+ [cytosol]. Cadmium  Cd2  transport out via proton antiport  cytosolexternal, no gene assigned.
- Cadmium [periplasm] + H+ [periplasm] => Cadmium [extracellular space] + H+ [cytosol]. Cadmium  Cd2  transport out via proton antiport  periplasmexternal, no gene assigned.
- Chromate + 2 H+ + 2 NADH + 2 O2 => Chromite + 2 Hydrogen peroxide + 2 NAD+ + Superoxide anion in the cytosol. Chromate reductase, no gene assigned.
- Chromite [cytosol] + H+ [periplasm] => Chromite [periplasm] + H+ [cytosol]. Chromite transport out via proton antiport  cytoplasm to periplasm, no gene assigned.
- Chromate + 2 H+ + 2 NADPH + 2 O2 => Chromite + 2 Hydrogen peroxide + 2 NADP+ + Superoxide anion in the cytosol. Chromate reductase, no gene assigned.
- Copper [cytosol] + H+ [periplasm] + Potassium [periplasm] => Copper [periplasm] + H+ [cytosol] + Potassium [cytosol]. Copper  Cu2  transport out via proton antiport  periplasm, no gene assigned.
- ATP C10H12N5O13P3 [cytosol] + H2O [cytosol] + Pb2 [cytosol] => ADP C10H12N5O10P2 [cytosol] + H+ [cytosol] + Pb2 [periplasm] + Phosphate [cytosol]. Lead  Pb2  ABC transporter  efflux  periplasm, no gene assigned.
- H+ [periplasm] + Pb2 [periplasm] => H+ [cytosol] + Pb2 [extracellular space]. Lead  Pb2  transport out via proton antiport  periplasmexternal, no gene assigned.
- H+ [periplasm] + Pb2 [cytosol] => H+ [cytosol] + Pb2 [extracellular space]. Lead  Pb2  transport out via proton antiport  cytosolexternal, no gene assigned.
- H+ [periplasm] + Antimonite [cytosol] => H+ [cytosol] + Antimonite [periplasm]. Antimonite transporter via proton antiport  periplasm, no gene assigned.
- H+ [periplasm] + Zinc [cytosol] => H+ [cytosol] + Zinc [extracellular space]. Zinc  Zn2  transport out via proton antiport  cytosolexternal, no gene assigned.
- H+ [periplasm] + Zinc [periplasm] => H+ [cytosol] + Zinc [extracellular space]. Zinc  Zn2  transport out via proton antiport  periplasmexternal, no gene assigned.